One subsystem of 45067.5 (emmamglass/PATHGENN), a genome-scale metabolic model of Legionella lansingensis: 4 reactions and 2 genes.
The model file names no subsystems; reactions are grouped by the subsystem or pathway that their identifiers have in BiGG, VMH, KEGG or MetaCyc, so a group may be only a fragment of its pathway.
The model names genes by KEGG entries, such as adi:B5T_00427. These are probably homologs, not this organism's own genes.

reaction | equation | compartment | EC | gene rule | PMID
acetyl-CoA:2,4-diamino-6-nitrotoluene N-acetyltransferase | 2,4-Diamino-6-nitrotoluene + Acetyl-CoA → 4-Acetamido-2-amino-6-nitrotoluene + CoA | cytosol | 2.3.1.5 | adi:B5T_00427 | -
rxn07804 | Trinitrotoluene + 2 NADPH + 2 H+ ⇌ 4-Hydroxylamino-2,6-dinitrotoluene + H2O + 2 NADP | cytosol | 1.-.-.- | llg:44548918_01554 | -
rxn07807 | 2 NADH + 2 H+ + Trinitrotoluene ⇌ H2O + 2 NAD + 4-Hydroxylamino-2,6-dinitrotoluene | cytosol | 1.-.-.- | llg:44548918_01554 | -
rxn07832 | 2 NADH + 2 H+ + Trinitrotoluene ⇌ 2-Hydroxylamino-4,6-dinitrotoluene + H2O + 2 NAD | cytosol | 1.-.-.- | llg:44548918_01554 | -

Genes: adi:B5T_00427, llg:44548918_01554

Subsystem: Nitrotoluene degradation